161 (emmaatlls/git_repository_emma): Nucleotide Metabolism
Organism: an organism or community that the file does not name
5 reactions and 5 genes.
The model file names no subsystems; reactions are grouped by the subsystem or pathway that their identifiers have in BiGG, VMH, KEGG or MetaCyc, so a group may be only a fragment of its pathway.

- ADPribose + H2O -> AMP + Alpha-D-Ribose 5-phosphate + 2 H+ in the cytosol. ADPribose diphosphatase, encoded by JKJGDJ_00908.
- 5-amino-1-(5-phospho-D-ribosyl)imidazole + ATP + Bicarbonate -> 5-amino-1-(5-phospho-D-ribosyl)imidazole-4-carboxylate + ADP + H+ + Phosphate in the cytosol. NCAIR synthetase and NCAIR mutase, encoded by JKJGDJ_03827.
- CMP + H2O + H+ -> Ammonium + UMP in the cytosol. CMP deaminase (EC 3.5.4.12), encoded by JKJGDJ_03691. MetaNetX MNXR96803.
- ATP + Ammonium + UTP -> ADP + CTP + 2 H+ + Phosphate in the cytosol. CTP synthase  NH3 (EC 6.3.4.2), encoded by JKJGDJ_01298. Rhea 16597, 16598; KEGG R00571; MetaNetX MNXR96944.
- 5-Methylcytosine + H2O + H+ -> Ammonium + Thymine in the cytosol. 5-Methylcytosine aminohydrolase (EC 3.5.4.1), encoded by JKJGDJ_01662. Rhea 30759, 30760; KEGG R01411; MetaNetX MNXR101425.